A KEGG organism pathway
Organism: Vibrio cholerae O1 LMA3984-4 (Prokaryotes > Bacteria > other Gammaproteobacteria > Vibrio)
Projected from a reference pathway through KEGG orthologs, so not all of it need apply to this organism.
Only part of this genome's gene assignments is listed here.

Genes
- VCLMA_A2100: Protein export cytoplasm protein SecA ATPase RNA helicase [K03070; EC 7.4.2.8]
- VCLMA_A2272: Preprotein translocase secY subunit [K03076]
- VCLMA_A2166: Signal peptidase I [K03100; EC 3.4.21.89]
- VCLMA_A0605: Lipoprotein signal peptidase [K03101; EC 3.4.23.36]
- VCLMA_A0487: Signal recognition particle, subunit Ffh SRP54 [K03106; EC 3.6.5.4]
- ftsY (VCLMA_A0134): fused signal recognition particle receptor [K03110]
- tatB (VCLMA_A0082): sec-independent protein translocase protein TatB [K03117]
- tatC (VCLMA_A0083): sec-independent protein translocase protein TatC [K03118]
- yidC (VCLMA_A0003): YidC/Oxa1 family membrane protein insertase [K03217]

The pathway described above: Protein export - Vibrio cholerae O1 LMA3984-4
KEGG pathway vcl03060
Class: Genetic Information Processing > Folding, sorting and degradation
